One subsystem of Path2Models BMID000000141878, a genome-scale metabolic model of Vibrio cholerae serotype O1 (strain ATCC 39541 / Ogawa 395 / O395): 2 reactions and 2 genes.
The model assigns no subsystems; reactions are grouped by the KEGG pathway of their KEGG reaction, so a group may be only a fragment of its pathway. Arrows are two-way because the pipeline did not curate directions.

1. R07809_c, EC 3.2.1.52
   H2O + MNXM9280 <=> N-acetyl-D-galactosamine + MNXM9325  (intracellular)
   Genes: VC0395_A0142 or VC0395_A1809
   KEGG R07809

2. R07810_c, EC 3.2.1.52
   H2O + MNXM7904 <=> N-acetyl-D-galactosamine + MNXM9325  (intracellular)
   Genes: VC0395_A0142 or VC0395_A1809
   KEGG R07810

Subsystem: Glycosaminoglycan degradation